Exchange and demand reactions in Hydrogenovibrio crunogenus
Subsystem of Core39765.1 SEED model (ModelSEED/ProjectNotebooks), a genome-scale metabolic model of Hydrogenovibrio crunogenus. It holds 50 reactions.

Boundary reactions, extracellular, both ways: Mg; ala-L-Thr-L; Phenylpropanoate; Heme; Urea; Thiamin; Na+; H+; met-L-ala-L; Zn2+; Gly-Leu; Co2+; Gly-Gln; Ca2+; Ala-Leu; H2O; O2; ala-L-glu-L; chromate; Cu2+; Glycine; Cd2+; gly-asp-L; Gly-Cys; gly-pro-L; CO2; Hg2+; Sulfate; L-alanylglycine; K+; L-Glutamate; Ala-His; Gly-Phe; Spermidine; Ferrichrome; Cl-; ala-L-asp-L; Phosphate; Gly-Tyr; gly-glu-L; NH3; gly-asn-L; fe3; Fe2+; Pb; Mn2+; Cys-Gly; Ala-Gln; Gly-Met.

Boundary reactions, cytosol, both ways: Biomass.